One subsystem of Path2Models BMID000000141574, a genome-scale metabolic model of Bacillus megaterium (strain DSM 319): 36 reactions and 75 genes.
The model assigns no subsystems; reactions are grouped by the KEGG pathway of their KEGG reaction, so a group may be only a fragment of its pathway. Arrows are two-way because the pipeline did not curate directions.

1. (S)-3-Hydroxybutanoyl-CoA hydro-lyase, EC 4.2.1.-, 4.2.1.116, 4.2.1.17, 4.2.1.55
   H2O + crotonoyl-CoA(4-) ⇌ (S)-3-hydroxybutanoyl-CoA(4-)  (intracellular)
   Genes: BMD_4718 or MetaCyc_GIVX_4992_MONOMER
   KEGG R03026

2. (S)-3-Hydroxybutanoyl-CoA:NAD+ oxidoreductase, EC 1.1.1.157, 1.1.1.211, 1.1.1.35
   H(+) + NADH(2-) + acetoacetyl-CoA(4-) ⇌ (S)-3-hydroxybutanoyl-CoA(4-) + NAD(+)  (intracellular)
   Genes: BMD_4992 or BMD_1660 or BMD_2319 or BMD_5170
   KEGG R01975

3. (S)-3-Hydroxybutanoyl-CoA:NADP+ oxidoreductase, EC 1.1.1.157, 1.1.1.35
   H(+) + acetoacetyl-CoA(4-) + NADPH ⇌ (S)-3-hydroxybutanoyl-CoA(4-) + NADP(+)  (intracellular)
   Genes: BMD_1660 or BMD_2319 or BMD_5170 or BMD_4992
   KEGG R01976

4. Succinate-semialdehyde:NADP+ oxidoreductase, EC 1.2.1.16, 1.2.1.79
   2 H(+) + succinate(2-) + NADPH ⇌ 4-oxobutanoate + H2O + NADP(+)  (intracellular)
   Genes: BMD_1435 or BMD_4061 or MetaCyc_GIVX_1435_MONOMER or MetaCyc_GIVX_4061_MONOMER
   KEGG R00714

5. (R)-3-Hydroxybutanoyl-CoA:NADP+ oxidoreductase, EC 1.1.1.36
   H(+) + acetoacetyl-CoA(4-) + NADPH ⇌ (R)-3-hydroxybutanoyl-CoA(4-) + NADP(+)  (intracellular)
   Genes: BMD_1215
   KEGG R01977

6. R04254, EC 2.3.1.-
   CoA + poly(3-hydroxybutyrate) ⇌ (R)-3-hydroxybutanoyl-CoA(4-)  (intracellular)
   Genes: BMD_1216
   KEGG R04254

7. (3R)-3-Hydroxybutanoyl-CoA hydro-lyase, EC 1.1.1.36, 4.2.1.55
   H2O + crotonoyl-CoA(4-) ⇌ (R)-3-hydroxybutanoyl-CoA(4-)  (intracellular)
   Genes: MetaCyc_GIVX_3870_MONOMER
   KEGG R03027

8. R03545, EC 1.1.1.-
   H(+) + butanal + NADPH ⇌ butan-1-ol + NADP(+)  (intracellular)
   Genes: BMD_4931
   KEGG R03545

9. R03544, EC 1.1.1.-
   H(+) + NADH(2-) + butanal ⇌ butan-1-ol + NAD(+)  (intracellular)
   Genes: BMD_4931
   KEGG R03544

10. (R)-3-Hydroxybutanoate:NAD+ oxidoreductase, EC 1.1.1.30
   (R)-3-hydroxybutanoate + NAD(+) ⇌ H(+) + NADH(2-) + acetoacetate  (intracellular)
   Genes: BMD_2166 or BMD_2297 or MetaCyc_GIVX_2166_MONOMER or MetaCyc_GIVX_2297_MONOMER
   KEGG R01361

11. (S)-3-hydroxy-3-methylglutaryl-CoA acetoacetate-lyase (acetyl-CoA-forming), EC 4.1.3.4
   acetoacetate + acetyl-CoA(4-) ⇌ (3S)-3-hydroxy-3-methylglutaryl-CoA(5-)  (intracellular)
   Genes: BMD_0978 or BMD_4394 or MetaCyc_GIVX_978_MONOMER or MetaCyc_GIVX_4394_MONOMER
   KEGG R01360

12. succinyl-CoA:acetoacetate CoA-transferase, EC 2.8.3.5
   acetoacetate + succinyl-CoA(5-) ⇌ acetoacetyl-CoA(4-) + succinate(2-)  (intracellular)
   Genes: BMD_2331 or BMD_2332 or BMD_4391 or BMD_4392
   KEGG R00410

13. Acetyl-CoA:acetyl-CoA C-acetyltransferase, EC 2.3.1.16, 2.3.1.9
   CoA + acetoacetyl-CoA(4-) ⇌ 2 acetyl-CoA(4-)  (intracellular)
   Genes: BMD_2333 or BMD_2484 or BMD_4393 or BMD_5171
   KEGG R00238

14. Butanoyl-CoA:acetate CoA-transferase, EC 2.8.3.8
   acetyl-CoA(4-) + butyrate ⇌ butanoyl-CoA + acetate  (intracellular)
   Genes: BMD_4029 or MetaCyc_GIVX_4029_MONOMER
   KEGG R01179

15. acetyl-CoA: 4-hydroxybutanoate CoA transferase, EC 2.8.3.-
   acetyl-CoA(4-) + 4-hydroxybutyrate ⇌ 4-hydroxybutyryl-CoA(4-) + acetate  (intracellular)
   KEGG R05336

16. 4-hydroxybutanoyl-CoA hydro-lyase, EC 4.2.1.120
   H2O + vinylacetyl-CoA(4-) ⇌ 4-hydroxybutyryl-CoA(4-)  (intracellular)
   KEGG R05337

17. Butanoyl-CoA:oxygen 2-oxidoreductase, EC 1.3.3.6, 1.3.8.1, 1.3.8.7, 1.3.99.-, 1.3.99.2, 1.3.99.3
   H(+) + crotonoyl-CoA(4-) + FADH2 ⇌ H(+) + butanoyl-CoA + FAD  (intracellular)
   Genes: BMD_2315
   KEGG R01175

18. butanoyl-CoA:phosphate butanoyltransferase, EC 2.3.1.19
   CoA + butanoyl phosphate(2-) ⇌ butanoyl-CoA + phosphate  (intracellular)
   Genes: BMD_4429 or MetaCyc_GIVX_4429_MONOMER
   KEGG R01174

19. butanal:NAD+ oxidoreductase (CoA-acylating), EC 1.2.1.10, 1.2.1.57
   H(+) + NADH(2-) + butanoyl-CoA ⇌ butanal + CoA + NAD(+)  (intracellular)
   Genes: BMD_3573
   KEGG R01172

20. butanal:NADP+ oxidoreductase (CoA-acylating), EC 1.2.1.10, 1.2.1.57
   H(+) + butanoyl-CoA + NADPH ⇌ butanal + CoA + NADP(+)  (intracellular)
   KEGG R01173

21. Succinate-semialdehyde:NAD+ oxidoreductase, EC 1.2.1.16, 1.2.1.24
   2 H(+) + NADH(2-) + succinate(2-) ⇌ 4-oxobutanoate + H2O + NAD(+)  (intracellular)
   Genes: BMD_1435 or BMD_4061
   KEGG R00713

22. (R)-Malate:NAD+ oxidoreductase (decarboxylating), EC 1.1.1.83
   (R)-malate(2-) + NAD(+) ⇌ NADH(2-) + CO(2) + pyruvate  (intracellular)
   Genes: BMD_1915
   KEGG R00215

23. L-glutamate 1-carboxy-lyase (4-aminobutanoate-forming), EC 4.1.1.15, 4.1.1.19
   H(+) + L-glutamate ⇌ CO(2) + 4-aminobutanoate  (intracellular)
   Genes: BMD_2444 or MetaCyc_GIVX_2444_MONOMER
   KEGG R00261

24. 4-aminobutanoate:2-oxoglutarate aminotransferase, EC 2.6.1.19
   4-oxobutanoate + L-glutamate ⇌ 4-aminobutanoate + 2-oxoglutarate  (intracellular)
   Genes: BMD_0945 or BMD_1076 or BMD_2335 or BMD_4063 or MetaCyc_GIVX_945_MONOMER or MetaCyc_GIVX_2335_MONOMER or MetaCyc_GIVX_4063_MONOMER
   KEGG R01648

25. 4-aminobutyrate transaminase (pyruvate dependent), EC 2.6.1.-, 2.6.1.96
   4-oxobutanoate + L-alanine zwitterion ⇌ 4-aminobutanoate + pyruvate  (intracellular)
   Genes: BMD_0945 or BMD_1076 or BMD_2335 or BMD_4063
   KEGG R10178

26. pyruvate:pyruvate acetaldehydetransferase (decarboxylating), EC 2.2.1.6, 4.1.3.18
   H(+) + 2 pyruvate ⇌ CO(2) + 2-acetyllactate  (intracellular)
   Genes: BMD_0790 or BMD_0954 or BMD_1683 or BMD_4685 or BMD_4686 or MetaCyc_GIVX_790_MONOMER or MetaCyc_GIVX_954_MONOMER or MetaCyc_GIVX_1683_MONOMER or MetaCyc_GIVX_4685_MONOMER or MetaCyc_GIVX_4686_MONOMER
   KEGG R00006, R00226

27. 2-Acetolactate carboxy-lyase, EC 4.1.1.5
   H(+) + 2-acetyllactate ⇌ CO(2) + (R)-acetoin  (intracellular)
   Genes: BMD_0789 or MetaCyc_GIVX_789_MONOMER
   KEGG R02947, R02948

28. (R,R)-Butane-2,3-diol:NAD+ oxidoreductase, EC 1.1.1.4
   H(+) + NADH(2-) + (R)-acetoin ⇌ (R,R)-butane-2,3-diol + NAD(+)  (intracellular)
   Genes: MetaCyc_GIVX_1877_MONOMER
   KEGG R02946

29. Butanoyl-CoA:(acceptor) 2,3-oxidoreductase, EC 1.3.1.44, 1.3.8.1, 1.3.99.2
   H(+) + NADH(2-) + crotonoyl-CoA(4-) ⇌ butanoyl-CoA + NAD(+)  (intracellular)
   Genes: BMD_2315
   KEGG R01171

30. Butanoate:CoA ligase (AMP-forming), EC 6.2.1.2, 6.2.1.30
   diphosphate(3-) + AMP + butanoyl-CoA ⇌ CoA + ATP + butyrate  (intracellular)
   Genes: BMD_4029
   KEGG R01176

31. ATP:butanoate 1-phosphotransferase, EC 2.7.2.7
   ATP + butyrate ⇌ butanoyl phosphate(2-) + ADP  (intracellular)
   Genes: BMD_4427 or MetaCyc_GIVX_4427_MONOMER
   KEGG R01688

32. 4-Hydroxybutanoate:NAD+ oxidoreductase, EC 1.1.1.61
   H(+) + NADH(2-) + 4-oxobutanoate ⇌ 4-hydroxybutyrate + NAD(+)  (intracellular)
   Genes: MetaCyc_GIVX_2750_MONOMER
   KEGG R01644

33. pyruvate:ferredoxin 2-oxidoreductase (CoA-acetylating), EC 1.2.7.-, 1.2.7.1
   H(+) + CO(2) + reduced ferredoxin + acetyl-CoA(4-) ⇌ CoA + oxidized ferredoxin + pyruvate  (intracellular)
   Genes: BMD_1326 or BMD_1327 or BMD_1328 or BMD_1329 or BMD_1872 or BMD_1873 or BMD_1874 or BMD_1875 or BMD_4426 or MetaCyc_GIVX_4101_MONOMER
   KEGG R01196

34. Acetyl-CoA:formate C-acetyltransferase, EC 1.97.1.4, 2.3.1.54
   CoA + pyruvate ⇌ acetyl-CoA(4-) + formate  (intracellular)
   Genes: BMD_1326 or BMD_1327 or BMD_1328 or BMD_1329 or BMD_1872 or BMD_1873 or BMD_1874 or BMD_1875 or BMD_4426
   KEGG R00212

35. Succinate:ubiquinone oxidoreductase, EC 1.3.5.1
   succinate(2-) + Ubiquinone ⇌ Ubiquinol + fumarate(2-)  (intracellular)
   Genes: BMD_4709 or BMD_4710 or BMD_4711
   KEGG R02164

36. Vinylacetyl-CoA delta3-delta2-isomerase, EC 5.3.3.3
   crotonoyl-CoA(4-) ⇌ vinylacetyl-CoA(4-)  (intracellular)
   KEGG R03031

Subsystem: Butanoate metabolism